# Sulfur cycle - Thermoanaerobacter sp. X513
KEGG pathway thx01320
Organism: Thermoanaerobacter sp. X513 (Prokaryotes > Bacteria > Clostridia > Thermoanaerobacter)
Projected from a reference pathway through KEGG orthologs, so not all of it need apply to this organism.
Class: Pathway map

Reactions
  Hydrogen sulfide => L-Cysteine. O-Acetyl-L-serine + Hydrogen sulfide <=> L-Cysteine + Acetate (R00897, EC 2.5.1.47). Catalysed by cysteine synthase: Thet_1454, Thet_1761, Thet_2147.

Modules complete in this genome
  Cysteine biosynthesis, serine => cysteine (M00021)
